Sulfoquinovose metabolism - Bacillus subtilis BSn5
KEGG pathway bsn00566
Organism: Bacillus subtilis BSn5 (Prokaryotes > Bacteria > Bacilli > Bacillus)
Projected from a reference pathway through KEGG orthologs, so not all of it need apply to this organism.
Only part of this genome's gene assignments is listed here.

## Reactions
- (2R)-3-Sulfolactate <=> 3-Sulfopyruvate. (2R)-3-Sulfolactate + NAD+ <=> 3-Sulfopyruvate + NADH + H+ (R07136, EC 1.1.1.37). Catalysed by malate dehydrogenase: BSn5_05390.
